One subsystem of AGORA2 Staphylococcus aureus subsp aureus WW2703 97, a genome-scale metabolic model of Staphylococcus aureus subsp aureus WW2703 97, version 2.01: 4 reactions and 3 genes.

1. Aminobutyraldehyde Dehydrogenase, EC 1.2.1.-, 1.2.1.19, 1.2.1.3
   4-Aminobutanal + H2O + NAD+ → 4-Aminobutanoate + 2 H+ + NADH  (cytosol)
   Genes: SAYG_RS16180 or SAYG_RS15245

2. 4-Aminobutyraldehyde:nad[c]+ oxidoreductase, EC 1.2.1.3
   4-Aminobutanal + H2O + NADP+ ⇌ 4-Aminobutanoate + 2 H+ + NADPH  (cytosol)
   Genes: SAYG_RS16180 or SAYG_RS15245

3. Aspartate 1-Decarboxylase, EC 4.1.1.11, 4.1.1.15
   L-aspartate + H+ → beta-alanine + CO2  (cytosol)
   Genes: 585161.3.2464.peg

4. Beta-Aminopropion Aldehyde:NAD+ Oxidoreductase
   beta-Aminopropion aldehyde + H2O + NAD+ → beta-alanine + 2 H+ + NADH  (cytosol)
   Genes: SAYG_RS15245 or SAYG_RS16180

Subsystem: Beta-alanine metabolism